One subsystem of Psychrobacter_sp_S23_bc19_testmultiplegenomes (TheMEMOLab/SalmonMicrobialGenomeAtlas_SMGA), a genome-scale metabolic model of an organism or community that the file does not name: 3 reactions and 2 genes.

reaction | equation | compartment | EC | gene rule | PMID
Nitrous-oxide:(acceptor) oxidoreductase (NO-forming) | Menaquinol 8 [cytosol] + 2 Nitric oxide [extracellular space] <-> Water [extracellular space] + Menaquinone 8 [cytosol] + Nitrous oxide [extracellular space] | several | - | Psychrobacter_sp._S23_bc19__testmultiplegenomes.RAST.CDS.594 | -
nitric oxide dioxygenase | Nicotinamide adenine dinucleotide - reduced + 2 Nitric oxide + 2 O2 -> proton + Nicotinamide adenine dinucleotide + 2 Nitrate | cytosol | 1.14.12.17 | Psychrobacter_sp._S23_bc19__testmultiplegenomes.RAST.CDS.826 | -
nitric oxide dioxygenase | Nicotinamide adenine dinucleotide phosphate - reduced + 2 Nitric oxide + 2 O2 -> proton + Nicotinamide adenine dinucleotide phosphate + 2 Nitrate | cytosol | 1.14.12.17 | Psychrobacter_sp._S23_bc19__testmultiplegenomes.RAST.CDS.826 | -

Subsystem: Nitrogen metabolism